Path2Models BMID000000141987: Thiamine metabolism
Organism: Acinetobacter calcoaceticus (strain PHEA-2)
12 reactions and 13 genes.
The model assigns no subsystems; reactions are grouped by the KEGG pathway of their KEGG reaction, so a group may be only a fragment of its pathway. Arrows are two-way because the pipeline did not curate directions.

reaction | equation | compartment | EC | gene rule | PMID
Thiamin hydrolase | H2O + Thiamine ⇌ H(+) + 4-amino-5-hydroxymethyl-2-methylpyrimidine + 5-(2-hydroxyethyl)-4-methylthiazole | intracellular | 3.5.99.2 | thiED [BDGL_002754] | -
R03472 | 4-amino-5-hydroxymethyl-2-methylpyrimidine ⇌ 5-amino-1-(5-phosphonato-D-ribosyl)imidazol-3-ium | intracellular | - | thiC [BDGL_003162] | -
ATP:4-amino-5-hydroxymethyl-2-methylpyrimidine 5-phosphotransferase | H(+) + ADP + 4-amino-2-methyl-5-phosphonatomethylpyrimidine(2-) ⇌ ATP + 4-amino-5-hydroxymethyl-2-methylpyrimidine | intracellular | 2.7.1.49 | thiED [BDGL_000091] | -
ATP:4-methyl-5-(2-hydroxyethyl)-thiazole 2-phosphotransferase | H(+) + ADP + 4-methyl-5-(2-phosphonatooxyethyl)thiazole(2-) ⇌ ATP + 5-(2-hydroxyethyl)-4-methylthiazole | intracellular | 2.7.1.50 | thiM [BDGL_001581] or MetaCyc_GH86_1593_MONOMER | -
glycine oxidase | 2-iminoacetate ⇌ glycine | intracellular | 1.4.3.19 | BDGL_000170 | -
L-cysteine:[ThiI] sulfurtransferase | L-cysteine zwitterion + [Enzyme]-cysteine ⇌ L-alanine zwitterion + [Enzyme]-S-sulfanylcysteine | intracellular | 2.8.1.7 | BDGL_000788 or iscS [BDGL_001002] | -
ATP:4-amino-2-methyl-5-phosphomethylpyrimidine phosphotransferase | 2-Methyl-4-amino-5-hydroxymethylpyrimidine diphosphate + ADP ⇌ ATP + 4-amino-2-methyl-5-phosphonatomethylpyrimidine(2-) | intracellular | 2.7.4.7 | thiED [BDGL_000091] | -
2-methyl-4-amino-5-hydroxymethylpyrimidine-diphosphate:4-methyl-5-(2-phosphoethyl)-thiazole 2-methyl-4-aminopyridine-5-methenyltransferase | H(+) + 2-Methyl-4-amino-5-hydroxymethylpyrimidine diphosphate + 4-methyl-5-(2-phosphonatooxyethyl)thiazole(2-) ⇌ diphosphate(3-) + thiamine(1+) monophosphate(2-) | intracellular | 2.5.1.3 | thiE [BDGL_001933] or MetaCyc_GH86_1956_MONOMER | -
ATP:thiamin-phosphate phosphotransferase | ATP + thiamine(1+) monophosphate(2-) ⇌ ADP + Thiamine diphosphate | intracellular | 2.7.4.16 | thiL [BDGL_002862] or MetaCyc_GH86_2916_MONOMER | -
Thiamin diphosphate phosphohydrolase | H2O + Thiamine diphosphate ⇌ H(+) + thiamine(1+) monophosphate(2-) + phosphate | intracellular | 3.6.1.15 | thiL [BDGL_002862] | -
1-Deoxy-D-xylulose-5-phosphate pyruvate-lyase (carboxylating) | H(+) + pyruvate + D-glyceraldehyde 3-phosphate ⇌ CO(2) + 1-deoxy-D-xylulose 5-phosphate(2-) | intracellular | 2.2.1.7 | dxs [BDGL_002569] or MetaCyc_GH86_2615_MONOMER | -
2-(2-carboxy-4-methylthiazol-5-yl)ethyl phosphate isomerase | 2-(2-carboxy-4-methylthiazol-5-yl)ethyl phosphate ⇌ (R,Z)- 2-(2-carboxy-4-methylthiazol-5(2H)-ylidene)ethyl phosphate | intracellular | 5.3.99.10 | - | -